KBase model GCF_000025645.1: Reactions with no subsystem (part 2 of 2)
Organism: Thermoanaerobacter thermocopriae
213 reactions and 157 genes.

100. 8-methyl-trans-dec-2-enoyl-ACP:NAD+ oxidoreductase (A-specific) (rxn05435_c0), EC 1.3.1.0
   NADH + H+ + 8-methyl-trans-dec-2-enoyl-ACP → NAD + 8-methyl-decanoyl-ACP  (cytosol)

101. 8-methyl-decanoyl-ACP:malonyl-[acyl-carrier-protein] C-acyltransferase (decarboxylating) (rxn05371_c0), EC 2.3.1.0
   Malonyl-acyl-carrierprotein- + 8-methyl-decanoyl-ACP → CO2 + ACP + 10-methyl-3-oxo-dodecanoyl-ACP  (cytosol)
   Genes: THIT_RS06365 and THIT_RS06390

102. 10-methyl-3-oxo-dodecanoyl-ACP:NADP+ oxidoreductase (rxn05372_c0), EC 1.1.1.0
   NADPH + H+ + 10-methyl-3-oxo-dodecanoyl-ACP ⇌ NADP + 10-methyl-3-hydroxy-dodecanoyl-ACP  (cytosol)
   Genes: THIT_RS06375 and THIT_RS00255 and THIT_RS00330

103. 10-methyl-3-hydroxy-dodecanoyl-ACP hydro-lyase (rxn05373_c0), EC 4.2.1.0
   10-methyl-3-hydroxy-dodecanoyl-ACP → H2O + 10-methyl-trans-dodec-2-enoyl-ACP  (cytosol)

104. 10-methyl-trans-dodec-2-enoyl-ACP:NAD+ oxidoreductase (A-specific) (rxn05436_c0), EC 1.3.1.0
   NADH + H+ + 10-methyl-trans-dodec-2-enoyl-ACP → NAD + 10-methyl-dodecanoyl-ACP  (cytosol)

105. 10-methyl-dodecanoyl-ACP:malonyl-[acyl-carrier-protein] C-acyltransferase (decarboxylating) (rxn05375_c0), EC 2.3.1.0
   Malonyl-acyl-carrierprotein- + 10-methyl-dodecanoyl-ACP → CO2 + ACP + 12-methyl-3-oxo-tetra-decanoyl-ACP  (cytosol)
   Genes: THIT_RS06365 and THIT_RS06390

106. 12-methyl-3-oxo-tetra-decanoyl-ACP:NADP+ oxidoreductase (rxn05376_c0), EC 1.1.1.0
   NADPH + H+ + 12-methyl-3-oxo-tetra-decanoyl-ACP ⇌ NADP + 12-methyl-3-hydroxy-tetra-decanoyl-ACP  (cytosol)
   Genes: THIT_RS06375 and THIT_RS00255 and THIT_RS00330

107. 12-methyl-3-hydroxy-tetra-decanoyl-ACP hydro-lyase (rxn05377_c0), EC 4.2.1.0
   12-methyl-3-hydroxy-tetra-decanoyl-ACP → H2O + 12-methyl-trans-tetra-dec-2-enoyl-ACP  (cytosol)

108. 12-methyl-trans-tetra-dec-2-enoyl-ACP:NAD+ oxidoreductase (A-specific) (rxn05437_c0), EC 1.3.1.0
   NADH + H+ + 12-methyl-trans-tetra-dec-2-enoyl-ACP → NAD + 12-methyl-tetra-decanoyl-ACP  (cytosol)

109. 12-methyl-tetra-decanoyl-ACP:malonyl-[acyl-carrier-protein] C-acyltransferase (decarboxylating) (rxn05379_c0), EC 2.3.1.0
   Malonyl-acyl-carrierprotein- + 12-methyl-tetra-decanoyl-ACP → CO2 + ACP + 14-methyl-3-oxo-hexa-decanoyl-ACP  (cytosol)
   Genes: THIT_RS06365 and THIT_RS06390

110. 14-methyl-3-oxo-hexa-decanoyl-ACP:NADP+ oxidoreductase (rxn05380_c0), EC 1.1.1.0
   NADPH + H+ + 14-methyl-3-oxo-hexa-decanoyl-ACP ⇌ NADP + 14-methyl-3-hydroxy-hexa-decanoyl-ACP  (cytosol)
   Genes: THIT_RS06375 and THIT_RS00255 and THIT_RS00330

111. 14-methyl-3-hydroxy-hexa-decanoyl-ACP hydro-lyase (rxn05381_c0), EC 4.2.1.0
   14-methyl-3-hydroxy-hexa-decanoyl-ACP → H2O + 14-methyl-trans-hexa-dec-2-enoyl-ACP  (cytosol)

112. 14-methyl-trans-hexa-dec-2-enoyl-ACP:NAD+ oxidoreductase (A-specific) (rxn05438_c0), EC 1.3.1.0
   NADH + H+ + 14-methyl-trans-hexa-dec-2-enoyl-ACP → NAD + 14-methyl-hexa-decanoyl-ACP  (cytosol)

113. citrate hydroxymutase (rxn00973_c0), EC 4.2.1.3
   Citrate ⇌ Isocitrate  (cytosol)
   Genes: THIT_RS02210
   KEGG R01324

114. DNA replication (rxn13783_c0)
   → DNA replication  (cytosol)
   Genes: THIT_RS05590 and THIT_RS02925 and THIT_RS06550 and THIT_RS10715 and THIT_RS00045 and THIT_RS06200 and THIT_RS05940 and THIT_RS04410 and THIT_RS06280 and THIT_RS00010 and THIT_RS08170 and THIT_RS02785 and THIT_RS11890 and THIT_RS07755 and THIT_RS00485 and THIT_RS07195 and THIT_RS03870 and THIT_RS02930 and THIT_RS00185 and THIT_RS05585 and THIT_RS00050 and THIT_RS00005 and THIT_RS07000

115. aminopeptidase (rxn12637_c0), EC 3.4.13.18
   H2O + gly-asp-L ⇌ Glycine + L-Aspartate  (cytosol)
   Genes: THIT_RS09810 or THIT_RS05365 or THIT_RS03935

116. Gly-Phe aminopeptidase (rxn12846_c0), EC 3.4.11.2
   H2O + Gly-Phe ⇌ Glycine + L-Phenylalanine  (cytosol)
   Genes: THIT_RS09810 or THIT_RS05365 or THIT_RS03935

117. aminopeptidase (rxn12641_c0), EC 3.4.13.18
   H2O + L-alanylglycine ⇌ Glycine + L-Alanine  (cytosol)
   Genes: THIT_RS09810 or THIT_RS05365 or THIT_RS03935

118. Gly-Try aminopeptidase (rxn12847_c0), EC 3.4.11.2
   H2O + Gly-Tyr ⇌ Glycine + L-Tyrosine  (cytosol)
   Genes: THIT_RS09810 or THIT_RS05365 or THIT_RS03935

119. aminopeptidase (rxn12646_c0), EC 3.4.13.18
   H2O + Gly-Gln ⇌ Glycine + L-Glutamine  (cytosol)
   Genes: THIT_RS09810 or THIT_RS05365 or THIT_RS03935

120. Gly-Cys aminopeptidase (rxn12844_c0), EC 3.4.11.2
   H2O + Gly-Cys ⇌ Glycine + L-Cysteine  (cytosol)
   Genes: THIT_RS09810 or THIT_RS05365 or THIT_RS03935

121. methionyl aminopeptidase (rxn12634_c0)
   H2O + gly-glu-L ⇌ L-Glutamate + Glycine  (cytosol)
   Genes: THIT_RS09810 or THIT_RS05365 or THIT_RS03935

122. 10-Formyltetrahydrofolate:L-glutamate ligase (ADP-forming) (rxn01210_c0), EC 6.3.2.12, 6.3.2.17
   ATP + L-Glutamate + 10-Formyltetrahydrofolate → ADP + Phosphate + H+ + 10-Formyl-THF-L-glutamate  (cytosol)
   Genes: THIT_RS03700
   KEGG R01654

123. methionyl aminopeptidase (rxn12640_c0)
   H2O + ala-L-glu-L ⇌ L-Glutamate + L-Alanine  (cytosol)
   Genes: THIT_RS09810 or THIT_RS05365 or THIT_RS03935

124. 4-Hydroxy-L-glutamate:2-oxoglutarate aminotransferase (rxn02339_c0), EC 2.6.1.23
   2-Oxoglutarate + 4-Hydroxy-L-glutamate ⇌ L-Glutamate + 4-Hydroxy-2-oxoglutarate  (cytosol)
   Genes: THIT_RS05790 and THIT_RS01045 and THIT_RS03940
   KEGG R03266

125. methionyl aminopeptidase (rxn12644_c0)
   H2O + ala-L-Thr-L ⇌ L-Alanine + L-Threonine  (cytosol)
   Genes: THIT_RS09810 or THIT_RS05365 or THIT_RS03935

126. aminopeptidase (rxn12639_c0), EC 3.4.13.18
   H2O + Ala-Gln ⇌ L-Alanine + L-Glutamine  (cytosol)
   Genes: THIT_RS09810 or THIT_RS05365 or THIT_RS03935

127. aminopeptidase (rxn12633_c0), EC 3.4.13.18
   H2O + ala-L-asp-L ⇌ L-Alanine + L-Aspartate  (cytosol)
   Genes: THIT_RS09810 or THIT_RS05365 or THIT_RS03935

128. aminopeptidase (rxn12642_c0), EC 3.4.13.18
   H2O + Ala-His ⇌ L-Alanine + L-Histidine  (cytosol)
   Genes: THIT_RS09810 or THIT_RS05365 or THIT_RS03935

129. methionyl aminopeptidase (rxn12636_c0)
   H2O + H+ + met-L-ala-L ⇌ L-Alanine + L-Methionine  (cytosol)
   Genes: THIT_RS09810 or THIT_RS05365 or THIT_RS03935

130. aminopeptidase (rxn12635_c0), EC 3.4.13.18
   H2O + Gly-Met ⇌ Glycine + L-Methionine  (cytosol)
   Genes: THIT_RS09810 or THIT_RS05365 or THIT_RS03935

131. Gly-Leu aminopeptidase (rxn12845_c0), EC 3.4.11.2
   H2O + Gly-Leu ⇌ Glycine + L-Leucine  (cytosol)
   Genes: THIT_RS09810 or THIT_RS05365 or THIT_RS03935

132. methionyl aminopeptidase (rxn12645_c0)
   H2O + gly-asn-L ⇌ Glycine + L-Asparagine  (cytosol)
   Genes: THIT_RS09810 or THIT_RS05365 or THIT_RS03935

133. 4-methyl-pentanoyl-ACP:malonyl-[acyl-carrier-protein] C-acyltransferase (decarboxylating) (rxn05413_c0), EC 2.3.1.0
   Malonyl-acyl-carrierprotein- + 4-methyl-pentanoyl-ACP → CO2 + ACP + 6-methyl-3-oxo-heptanoyl-ACP  (cytosol)
   Genes: THIT_RS06365 and THIT_RS06390

134. 6-methyl-3-oxo-heptanoyl-ACP:NADP+ oxidoreductase (rxn05414_c0), EC 1.1.1.0
   NADPH + H+ + 6-methyl-3-oxo-heptanoyl-ACP ⇌ NADP + 6-methyl-3-hydroxy-heptanoyl-ACP  (cytosol)
   Genes: THIT_RS00330 and THIT_RS06375 and THIT_RS00255

135. NAD kinase (dTTP) (rxn10060_c0), EC 2.7.1.23
   NAD + TTP ⇌ NADP + H+ + dTDP  (cytosol)
   Genes: THIT_RS05465

136. palmitoyl-lipoteichoic acid synthesis (n=24), linked, N-acetylglucosamine substituted (rxn10307_c0), EC 2.7.8.-
   24 UDP-N-acetylglucosamine + Palmitoyllipoteichoic acid (n=24), linked, unsubstituted ⇌ 24 UDP + Palmitoyllipoteichoic acid (n=24), linked, N-acetyl-D-glucosamine  (cytosol)
   Genes: THIT_RS05505 and THIT_RS00705

137. methionyl aminopeptidase (rxn12638_c0)
   H2O + gly-pro-L → Glycine + L-Proline  (cytosol)
   Genes: THIT_RS09810 or THIT_RS05365 or THIT_RS03935

138. FACOAL150(anteiso) (rxn05248_c0), EC 6.2.1.3
   ATP + CoA + fa4 → PPi + AMP + fa4coa  (cytosol)
   Genes: THIT_RS08780

139. 6-methyl-heptanoyl-ACP:malonyl-[acyl-carrier-protein] C-acyltransferase (decarboxylating) (rxn05417_c0), EC 2.3.1.0
   Malonyl-acyl-carrierprotein- + 6-methyl-heptanoyl-ACP → CO2 + ACP + 8-methyl-3-oxo-nonanoyl-ACP  (cytosol)
   Genes: THIT_RS06365 and THIT_RS06390

140. 8-methyl-3-oxo-nonanoyl-ACP:NADP+ oxidoreductase (rxn05418_c0), EC 1.1.1.0
   NADPH + H+ + 8-methyl-3-oxo-nonanoyl-ACP ⇌ NADP + 8-methyl-3-hydroxy-nonanoyl-ACP  (cytosol)
   Genes: THIT_RS06375 and THIT_RS00255 and THIT_RS00330

141. pyruvate ferredoxin oxidoreductase (rxn05938_c0), EC 1.2.7.1
   CO2 + Acetyl-CoA + H+ + Reducedferredoxin ⇌ CoA + Pyruvate + Oxidizedferredoxin  (cytosol)
   Genes: THIT_RS02070

142. 2-Acetolactate pyruvate-lyase (carboxylating) (rxn02185_c0), EC 2.2.1.6
   TPP + ALCTT ⇌ Pyruvate + 2-Hydroxyethyl-ThPP  (cytosol)
   Genes: THIT_RS00060 and THIT_RS00095
   KEGG R03050

143. (S)-2-Aceto-2-hydroxybutanoate pyruvate-lyase (carboxylating) (rxn03194_c0), EC 2.2.1.6
   2-Oxobutyrate + 2-Hydroxyethyl-ThPP ⇌ TPP + 2-Aceto-2-hydroxybutanoate  (cytosol)
   Genes: THIT_RS00060 and THIT_RS00095
   KEGG R04673

144. anteisopentadecanoyl-lipoteichoic acid synthesis (n=24), linked, N-acetylglucosamine substituted (rxn10314_c0), EC 2.7.8.-
   24 UDP-N-acetylglucosamine + Anteisopentadecanoyllipoteichoic acid (n=24), linked, unsubstituted ⇌ 24 UDP + Anteisopentadecanoyllipoteichoic acid (n=24), linked, N-acetyl-D-glucosamine  (cytosol)
   Genes: THIT_RS05505 and THIT_RS00705

145. NCAIR synthetase and NCAIR mutase (rxn05229_c0)
   ATP + H2CO3 + AIR → ADP + Phosphate + H+ + 5'-Phosphoribosyl-4-carboxy-5-aminoimidazole  (cytosol)
   Genes: THIT_RS02820

146. 4-amino-5-hydroxymethyl-2-methylpyrimidine synthetase (rxn09997_c0)
   H2O + AIR ⇌ 0.5 O2 + Phosphate + H+ + Glycolaldehyde + Toxopyrimidine  (cytosol)
   Genes: THIT_RS09215

147. Acetyl-CoA:carbon-dioxide ligase (ADP-forming) (rxn06673_c0), EC 6.4.1.2
   Acetyl-CoA + Carboxybiotin-carboxyl-carrier protein → Malonyl-CoA + Holo-[carboxylase]  (cytosol)
   Genes: THIT_RS10315
   KEGG R04386

148. guanylate kinase (GMP:dATP) (rxn09562_c0)
   H+ + dATP + GMP ⇌ GDP + dADP  (cytosol)
   Genes: THIT_RS06565

149. RNA transcription (rxn13784_c0)
   → RNA transcription  (cytosol)
   Genes: THIT_RS06360 and THIT_RS06990 and THIT_RS07750 and THIT_RS06245 and THIT_RS11550 and THIT_RS11990 and THIT_RS09965 and THIT_RS09775 and THIT_RS05930 and THIT_RS09960

150. aminopeptidase (rxn12643_c0), EC 3.4.13.18
   H2O + Ala-Leu → L-Alanine + L-Leucine  (cytosol)
   Genes: THIT_RS09810 or THIT_RS05365 or THIT_RS03935

151. FACOAL170(anteiso) (rxn05251_c0), EC 6.2.1.3
   ATP + CoA + fa12 → PPi + AMP + fa12coa  (cytosol)
   Genes: THIT_RS08780

152. Protein biosynthesis (rxn13782_c0)
   → Protein biosynthesis  (cytosol)
   Genes: THIT_RS03690 and THIT_RS04415 and THIT_RS11070 and THIT_RS09795 and THIT_RS05995 and THIT_RS04580 and THIT_RS09900 and THIT_RS09950 and THIT_RS09855 and THIT_RS00535 and THIT_RS09885 and THIT_RS07160 and THIT_RS09930 and THIT_RS05890 and THIT_RS09840 and THIT_RS06220 and THIT_RS09880 and THIT_RS10250 and THIT_RS11995 and THIT_RS04270 and THIT_RS09970 and THIT_RS09830 and THIT_RS07555 and THIT_RS09845 and THIT_RS09875 and THIT_RS06260 and THIT_RS09825 and THIT_RS11885 and THIT_RS09835 and THIT_RS09850 and THIT_RS09920 and THIT_RS04260 and THIT_RS05200 and THIT_RS06405 and THIT_RS09915 and THIT_RS07560 and THIT_RS09890 and THIT_RS10345 and THIT_RS00650 and THIT_RS06480 and THIT_RS05160 and THIT_RS06240 and THIT_RS09945 and THIT_RS09925 and THIT_RS04345 and THIT_RS09865 and THIT_RS09785 and THIT_RS09905 and THIT_RS06535 and THIT_RS05165 and THIT_RS09975 and THIT_RS02940 and THIT_RS09745 and THIT_RS11505 and THIT_RS00130 and THIT_RS11865 and THIT_RS10040 and THIT_RS07595 and THIT_RS10030 and THIT_RS07575 and THIT_RS11895 and THIT_RS09870 and THIT_RS09860 and THIT_RS09740 and THIT_RS02945 and THIT_RS09770 and THIT_RS09780 and THIT_RS09790 and THIT_RS01450 and THIT_RS09980 and THIT_RS07570 and THIT_RS02935

153. 12-methyl-tridecanoyl-ACP:malonyl-[acyl-carrier-protein] C-acyltransferase (decarboxylating) (rxn05429_c0), EC 2.3.1.0
   Malonyl-acyl-carrierprotein- + 12-methyl-tridecanoyl-ACP → CO2 + ACP + 14-methyl-3-oxo-pentadecanoyl-ACP  (cytosol)
   Genes: THIT_RS06365 and THIT_RS06390

154. 14-methyl-3-oxo-pentadecanoyl-ACP:NADP+ oxidoreductase (rxn05430_c0), EC 1.1.1.0
   NADPH + H+ + 14-methyl-3-oxo-pentadecanoyl-ACP ⇌ NADP + 14-methyl-3-hydroxy-pentadecanoyl-ACP  (cytosol)
   Genes: THIT_RS00330 and THIT_RS06375 and THIT_RS00255

155. 2-Acetolactate methylmutase (rxn02187_c0), EC 5.4.99.3
   ALCTT ⇌ 2-Oxo-3-hydroxyisovalerate  (cytosol)
   Genes: THIT_RS00065
   KEGG R03052

156. 3-Oxooctodecanoyl-ACP:malonyl-[acyl-carrier-protein] C-acyltransferase (decarboxylating) (rxn05460_c0), EC 2.3.1.0
   hexadecanoyl-acp + Malonyl-acyl-carrierprotein- → CO2 + ACP + 3-Oxooctodecanoyl-ACP  (cytosol)
   Genes: THIT_RS06365 and THIT_RS06390

157. 3-Hydroxyoctodecanoyl-ACP:NADP+ oxidoreductase (rxn05461_c0), EC 1.1.1.0
   NADPH + H+ + 3-Oxooctodecanoyl-ACP ⇌ NADP + 3-Hydroxyoctodecanoyl-ACP  (cytosol)
   Genes: THIT_RS00330 and THIT_RS06375 and THIT_RS00255

158. isopentadecanoyl-lipoteichoic acid synthesis (n=24), linked, N-acetylglucosamine substituted (rxn10313_c0), EC 2.7.8.-
   24 UDP-N-acetylglucosamine + Isopentadecanoyllipoteichoic acid (n=24), linked, unsubstituted ⇌ 24 UDP + Isopentadecanoyllipoteichoic acid (n=24), linked, N-acetyl-D-glucosamine  (cytosol)
   Genes: THIT_RS05505 and THIT_RS00705

159. rxn04132 (rxn04132_c0)
   H2O + 5-Hydroxyisourate → CO2 + H+ + (R)-Allantoin  (cytosol)
   KEGG R06063

160. D-mannose-6-phosphate aldose-ketose-isomerase (rxn00559_c0), EC 5.3.1.8
   D-mannose-6-phosphate ⇌ D-fructose-6-phosphate  (cytosol)
   Genes: THIT_RS07710
   KEGG R00772

161. ATP:D-fructose 6-phosphotransferase (rxn00547_c0), EC 2.7.1.1, 2.7.1.4
   ATP + D-Fructose ⇌ ADP + H+ + D-fructose-6-phosphate  (cytosol)
   Genes: THIT_RS08430 and THIT_RS10540
   KEGG R00760

162. D-glucose-6-phosphate aldose-ketose-isomerase (rxn00558_c0), EC 5.3.1.9
   D-glucose-6-phosphate ⇌ D-fructose-6-phosphate  (cytosol)
   Genes: THIT_RS08025
   KEGG R00771

163. FACOAL140(ISO) (rxn05247_c0), EC 6.2.1.3
   ATP + CoA + fa1 → PPi + AMP + fa1coa  (cytosol)
   Genes: THIT_RS08780

164. beta-glucosidase (methyl-alpha-D-glucoside) (rxn09978_c0), EC 3.2.1.21
   H2O + alpha-Methyl-D-glucoside ⇌ D-Glucose + Methanol  (cytosol)
   Genes: THIT_RS01520 and THIT_RS01615

165. D-glucose aldose-ketose-isomerase (rxn00223_c0), EC 5.3.1.5
   D-Glucose ⇌ D-Fructose  (cytosol)
   Genes: THIT_RS00915
   KEGG R00307

166. beta-glucosidase (rxn09979_c0), EC 3.2.1.21
   H2O + beta-Methylglucoside ⇌ D-Glucose + Methanol  (cytosol)
   Genes: THIT_RS01520 and THIT_RS01615

167. glycerol-3-phosphate: acyl-coa acyltransferase (16:0) (rxn10202_c0), EC 2.3.1.15
   H+ + Glycerol-3-phosphate + Palmitoyl-CoA → CoA + 1-hexadecanoyl-sn-glycerol 3-phosphate  (cytosol)
   Genes: THIT_RS06400 and THIT_RS06395 and THIT_RS07245

168. palmitoyl-1-acylglycerol-3-phosphate O-acyltransferase (rxn10211_c0), EC 2.3.1.51
   Palmitoyl-CoA + 1-hexadecanoyl-sn-glycerol 3-phosphate → CoA + 1,2-dihexadecanoyl-sn-glycerol 3-phosphate  (cytosol)
   Genes: THIT_RS05710 and THIT_RS09540

169. FACOAL170(ISO) (rxn05252_c0), EC 6.2.1.3
   ATP + CoA + fa11 → PPi + AMP + fa11coa  (cytosol)
   Genes: THIT_RS08780

170. FACOAL150(ISO) (rxn05249_c0), EC 6.2.1.3
   ATP + CoA + fa3 → PPi + AMP + fa3coa  (cytosol)
   Genes: THIT_RS08780

171. Dihydrolipoamide:NAD+ oxidoreductase (rxn01241_c0), EC 1.8.1.4
   NAD + Dihydrolipoamide ⇌ NADH + H+ + Lipoamide  (cytosol)
   Genes: THIT_RS01300 or THIT_RS07490
   KEGG R01698

172. isohexadecanoyl-lipoteichoic acid synthesis (n=24), linked, N-acetylglucosamine substituted (rxn10315_c0), EC 2.7.8.-
   24 UDP-N-acetylglucosamine + Isohexadecanoyllipoteichoic acid (n=24), linked, unsubstituted ⇌ 24 UDP + Isohexadecanoyllipoteichoic acid (n=24), linked, N-acetyl-D-glucosamine  (cytosol)
   Genes: THIT_RS05505 and THIT_RS00705

173. 6-phospho-beta-D-glucosyl-(1->4)-D-glucose 6-phosphoglucohydrolase (rxn00608_c0), EC 3.2.1.86
   H2O + cellobiose 6-phoshate → D-Glucose + D-glucose-6-phosphate  (cytosol)
   Genes: THIT_RS01530 and THIT_RS01510 and THIT_RS01520
   KEGG R00839

174. 1,4-alpha-glucan-branching enzyme (rxn05740_c0)
   Phosphate + Glycogen ⇌ Glucose-1-phosphate + glycogen(n-1)  (cytosol)
   Genes: THIT_RS08020

175. rxn04133 (rxn04133_c0)
   H2O + 5-Hydroxyisourate → CO2 + H+ + Allantoin  (cytosol)
   KEGG R06064

176. 8-methyl-nonanoyl-ACP:malonyl-[acyl-carrier-protein] C-acyltransferase (decarboxylating) (rxn05421_c0), EC 2.3.1.0
   Malonyl-acyl-carrierprotein- + 8-methyl-nonanoyl-ACP → CO2 + ACP + 10-methyl-3-oxo-undecanoyl-ACP  (cytosol)
   Genes: THIT_RS06365 and THIT_RS06390

177. 10-methyl-3-oxo-undecanoyl-ACP:NADP+ oxidoreductase (rxn05422_c0), EC 1.1.1.0
   NADPH + H+ + 10-methyl-3-oxo-undecanoyl-ACP ⇌ NADP + 10-methyl-3-hydroxy-undecanoyl-ACP  (cytosol)
   Genes: THIT_RS06375 and THIT_RS00255 and THIT_RS00330

178. hydrogen peroxide reductase (thioredoxin) (rxn09296_c0), EC 1.11.1.-
   H2O2 + trdrd → 2 H2O + trdox  (cytosol)
   Genes: THIT_RS10200 and THIT_RS05180 and THIT_RS07615

179. myristoyl-lipoteichoic acid synthesis (n=24), linked, N-acetylglucosamine substituted (rxn10308_c0), EC 2.7.8.-
   24 UDP-N-acetylglucosamine + Myristoyllipoteichoic acid (n=24), linked, unsubstituted ⇌ 24 UDP + Myristoyllipoteichoic acid (n=24), linked, N-acetyl-D-glucosamine  (cytosol)
   Genes: THIT_RS05505 and THIT_RS00705

180. isotetradecanoyl-lipoteichoic acid synthesis (n=24), linked, N-acetylglucosamine substituted (rxn10312_c0), EC 2.7.8.-
   24 UDP-N-acetylglucosamine + Isotetradecanoyllipoteichoic acid (n=24), linked, unsubstituted ⇌ 24 UDP + Isotetradecanoyllipoteichoic acid (n=24), linked, N-acetyl-D-glucosamine  (cytosol)
   Genes: THIT_RS05505 and THIT_RS00705

181. 10-methyl-undecanoyl-ACP:malonyl-[acyl-carrier-protein] C-acyltransferase (decarboxylating) (rxn05425_c0), EC 2.3.1.0
   Malonyl-acyl-carrierprotein- + 10-methyl-undecanoyl-ACP → CO2 + ACP + 12-methyl-3-oxo-tridecanoyl-ACP  (cytosol)
   Genes: THIT_RS06365 and THIT_RS06390

182. 12-methyl-3-oxo-tridecanoyl-ACP:NADP+ oxidoreductase (rxn05426_c0), EC 1.1.1.0
   NADPH + H+ + 12-methyl-3-oxo-tridecanoyl-ACP ⇌ NADP + 12-methyl-3-hydroxy-tridecanoyl-ACP  (cytosol)
   Genes: THIT_RS00330 and THIT_RS06375 and THIT_RS00255

183. rxn12008 (rxn12008_c0), EC 2.5.1.-
   Isopentenyldiphosphate + all-trans-Heptaprenyl diphosphate → PPi + H+ + Farnesylfarnesylgeraniol  (cytosol)
   KEGG R05611

184. stearoyl-cardiolipin synthase (rxn10336_c0)
   2 Phosphatidylglycerol dioctadecanoyl → Glycerol + Stearoylcardiolipin (B. subtilis)  (cytosol)

185. TECA4S (rxn10197_c0)
   H2O + 30 UDP-glucose + 30 UDP-N-acetyl-D-galactosamine → 30 UDP + 30 H+ + 30 UMP + tcam  (cytosol)

186. S-Adenosyl-L-methionine hydrolase (rxn00125_c0), EC 3.3.1.2
   H+ + 5-Methylthioadenosine + L-Homoserine → H2O + S-Adenosyl-L-methionine  (cytosol)
   KEGG R00175

187. anteisoheptadecanoyl-UDP-glucosyltransferase (monoglucosyl) (rxn10284_c0)
   UDP-glucose + 1,2-Dianteisoheptadecanoyl-sn-glycerol → UDP + Monoglucosyl-1,2 dianteisoheptadecanoylglycerol  (cytosol)

188. anteisoheptadecanoyl-UDP-glucosyltransferase (diglucosyl) (rxn10275_c0)
   UDP-glucose + Monoglucosyl-1,2 dianteisoheptadecanoylglycerol → UDP + Diglucosyl-1,2 dianteisoheptadecanoylglycerol  (cytosol)

189. anteisoheptadecanoyl-lipoteichoic acid synthesis (n=24), linked, unsubstituted (rxn10293_c0), EC 2.7.8.12
   24 CDPglycerol + Diglucosyl-1,2 dianteisoheptadecanoylglycerol → 24 CMP + 24 H+ + Anteisoheptadecanoyllipoteichoic acid (n=24), linked, unsubstituted  (cytosol)

190. anteisoheptadecanoyl-lipoteichoic acid synthesis (n=24), linked, N-acetylglucosamine substituted (rxn10311_c0), EC 2.7.8.-
   24 UDP-N-acetylglucosamine + Anteisoheptadecanoyllipoteichoic acid (n=24), linked, unsubstituted ⇌ 24 UDP + Anteisoheptadecanoyllipoteichoic acid (n=24), linked, N-acetyl-D-glucosamine  (cytosol)
   Genes: THIT_RS05505 and THIT_RS00705

191. anteisoheptadecanoyl-lipoteichoic acid synthesis (n=24), linked, glucose substituted (rxn10302_c0), EC 2.4.1.52
   24 UDP-glucose + Anteisoheptadecanoyllipoteichoic acid (n=24), linked, unsubstituted → 24 UDP + Anteisoheptadecanoyllipoteichoic acid (n=24), linked, glucose substituted  (cytosol)

192. anteisoheptadecanoyl-lipoteichoic acid synthesis (n=24), unlinked, D-alanine substituted (rxn10320_c0)
   24 ATP + 24 D-Alanine + Anteisoheptadecanoyllipoteichoic acid (n=24), linked, unsubstituted → 24 PPi + 24 AMP + 48 H+ + Anteisoheptadecanoyllipoteichoic acid (n=24), linked, D-alanine substituted  (cytosol)

193. CDP-glycerol:poly(glycerophosphate) glycerophosphotransferase (rxn10192_c0), EC 2.7.8.12
   45 CDPglycerol + N-Acetyl-beta-D-mannosaminyl-1,4-N-acetyl-D- glucosaminyldiphosphoundecaprenol → 45 CMP + 45 H+ + Prenol-45n teichoic acid  (cytosol)

194. D-alanine-poly(phosphoribitol) ligase (rxn10191_c0), EC 6.1.1.13
   45 ATP + 45 D-Alanine + Prenol-45n teichoic acid → 45 PPi + 45 AMP + 90 H+ + Prenol-45n teichoic acid-alanine substituted  (cytosol)

195. Poly(glycerol-phosphate) alpha-glucosyltransferase (rxn10193_c0), EC 2.4.1.52
   45 UDP-glucose + Prenol-45n teichoic acid → 45 UDP + Prenol-45n teichoic acid-glucose substituted  (cytosol)

196. isoheptadecanoyl-UDP-glucosyltransferase (monoglucosyl) (rxn10283_c0)
   UDP-glucose + 1,2-Diisoheptadecanoyl-sn-glycerol → UDP + Monoglucosyl-1,2 diisoheptadecanoylglycerol  (cytosol)

197. isoheptadecanoyl-UDP-glucosyltransferase (diglucosyl) (rxn10274_c0)
   UDP-glucose + Monoglucosyl-1,2 diisoheptadecanoylglycerol → UDP + Diglucosyl-1,2 diisoheptadecanoylglycerol  (cytosol)

198. isoheptadecanoyl-lipoteichoic acid synthesis (n=24), linked, unsubstituted (rxn10292_c0), EC 2.7.8.12
   24 CDPglycerol + Diglucosyl-1,2 diisoheptadecanoylglycerol → 24 CMP + 24 H+ + Isoheptadecanoyllipoteichoic acid (n=24), linked, unsubstituted  (cytosol)

199. isoheptadecanoyl-lipoteichoic acid synthesis (n=24), linked, N-acetylglucosamine substituted (rxn10310_c0), EC 2.7.8.-
   24 UDP-N-acetylglucosamine + Isoheptadecanoyllipoteichoic acid (n=24), linked, unsubstituted ⇌ 24 UDP + Isoheptadecanoyllipoteichoic acid (n=24), linked, N-acetyl-D-glucosamine  (cytosol)
   Genes: THIT_RS05505 and THIT_RS00705

200. isoheptadecanoyl-lipoteichoic acid synthesis (n=24), linked, glucose substituted (rxn10301_c0), EC 2.4.1.52
   24 UDP-glucose + Isoheptadecanoyllipoteichoic acid (n=24), linked, unsubstituted → 24 UDP + Isoheptadecanoyllipoteichoic acid (n=24), linked, glucose substituted  (cytosol)

201. isoheptadecanoyl-lipoteichoic acid synthesis (n=24), unlinked, D-alanine substituted (rxn10319_c0)
   24 ATP + 24 D-Alanine + Isoheptadecanoyllipoteichoic acid (n=24), linked, unsubstituted → 24 PPi + 24 AMP + 48 H+ + Isoheptadecanoyllipoteichoic acid (n=24), linked, D-alanine substituted  (cytosol)

202. menaquinone biosynthesis protein-related (rxn04675_c0), EC 2.5.1.64, 4.1.1.71, 4.1.3.-
   2-Oxoglutarate + H+ + Isochorismate → CO2 + Pyruvate + SHCHC  (cytosol)

203. 4-hydroxy-benzyl-alcohol dehydrogenase (rxn12239_c0)
   NAD + 4-Hydroxy-benzylalcohol → NADH + H+ + p-Hydroxybenzaldehyde  (cytosol)

204. 2-octaprenylphenol hydroxylase (rxn12225_c0)
   O2 + 2 2-Octaprenylphenol → 2 2-Octaprenyl-6-hydroxyphenol  (cytosol)

205. Adenosine 3',5'-bisphosphate 3'-phosphohydrolase (rxn00137_c0), EC 3.1.3.7
   H2O + Adenosine 3-5-bisphosphate → Phosphate + AMP  (cytosol)
   KEGG R00188

206. stearoyl-UDP-glucosyltransferase (monoglucosyl) (rxn10282_c0)
   UDP-glucose + 1,2-Diacyl-sn-glycerol dioctadecanoyl → UDP + Monoglucosyl-1,2 distearoylglycerol  (cytosol)

207. stearoyl-UDP-glucosyltransferase (diglucosyl) (rxn10273_c0)
   UDP-glucose + Monoglucosyl-1,2 distearoylglycerol → UDP + Diglucosyl-1,2 distearoylglycerol  (cytosol)

208. stearoyl-lipoteichoic acid synthesis (n=24), linked, unsubstituted (rxn10291_c0), EC 2.7.8.12
   24 CDPglycerol + Diglucosyl-1,2 distearoylglycerol → 24 CMP + 24 H+ + Stearoyllipoteichoic acid (n=24), linked, unsubstituted  (cytosol)

209. stearoyl-lipoteichoic acid synthesis (n=24), linked, N-acetylglucosamine substituted (rxn10309_c0), EC 2.7.8.-
   24 UDP-N-acetylglucosamine + Stearoyllipoteichoic acid (n=24), linked, unsubstituted ⇌ 24 UDP + Stearoyllipoteichoic acid (n=24), linked, N-acetyl-D-glucosamine  (cytosol)
   Genes: THIT_RS05505 and THIT_RS00705

210. stearoyl-lipoteichoic acid synthesis (n=24), linked, glucose substituted (rxn10300_c0), EC 2.4.1.52
   24 UDP-glucose + Stearoyllipoteichoic acid (n=24), linked, unsubstituted → 24 UDP + Stearoyllipoteichoic acid (n=24), linked, glucose substituted  (cytosol)

211. stearoyl-lipoteichoic acid synthesis (n=24), unlinked, D-alanine substituted (rxn10318_c0)
   24 ATP + 24 D-Alanine + Stearoyllipoteichoic acid (n=24), linked, unsubstituted → 24 PPi + 24 AMP + 48 H+ + Stearoyllipoteichoic acid (n=24), linked, D-alanine substituted  (cytosol)

212. alpha-D-Glucose-1-phosphate:alpha-D-glucose-1-phosphate 4-alpha-D-glucosyltransferase (dephosphorylating) (rxn00703_c0), EC 2.4.1.139
   2 Phosphate + Maltose → H2O + 2 Glucose-1-phosphate  (cytosol)
   KEGG R06061

213. 2-octaprenyl-6-methoxyphenol hydroxylase (rxn12224_c0)
   O2 + 2-Octaprenyl-6-methoxyphenol → H2O + 2-Octaprenyl-6-methoxy-1,4-benzoquinone  (cytosol)